EMBL GEMs Barnesiella viscericola DSM 18177 C46 DSM 18177: Transport, Outer Membrane Porin
Organism: Barnesiella viscericola DSM 18177 C46 DSM 18177
50 reactions and 2 genes.
The model file names no subsystems; reactions are grouped by the subsystem or pathway that their identifiers have in BiGG, VMH, KEGG or MetaCyc, so a group may be only a fragment of its pathway.

1. (R)-Propane-1,2-diol transport via diffusion (extracellular to periplasm)
   (R)-Propane-1,2-diol [extracellular space] ⇌ (R)-Propane-1,2-diol [periplasm]

2. 4-aminobutyrate transport via diffusion (extracellular to periplasm)
   4-Aminobutanoate [extracellular space] ⇌ 4-Aminobutanoate [periplasm]

3. Acetate transport via diffusion (extracellular to periplasm)
   Acetate [extracellular space] ⇌ Acetate [periplasm]
   Genes: WP_025278217.1

4. GlcNAc-anhMurNAc transport via diffusion (extracellular to periplasm)
   N-Acetyl-D-glucosamine(anhydrous)N-Acetylmuramic acid [extracellular space] ⇌ N-Acetyl-D-glucosamine(anhydrous)N-Acetylmuramic acid [periplasm]

5. L-asparagine transport via diffusion (extracellular to periplasm)
   L-Asparagine [extracellular space] ⇌ L-Asparagine [periplasm]

6. Butyrate transport via diffusion (extracellular to periplasm)
   Butyrate (n-C4:0) [extracellular space] ⇌ Butyrate (n-C4:0) [periplasm]
   Genes: WP_025278217.1

7. Calcium (Ca+2) transport via diffusion (extracellular to periplasm), EC 3.6.3.8
   Calcium [extracellular space] ⇌ Calcium [periplasm]
   Genes: WP_025278217.1

8. Cadmium (Cd+2) transport via diffusion (extracellular to periplasm)
   Cadmium [extracellular space] ⇌ Cadmium [periplasm]
   Genes: WP_025278217.1

9. Chloride (Cl-1) transport via diffusion (extracellular to periplasm)
   Chloride [extracellular space] ⇌ Chloride [periplasm]
   Genes: WP_025278217.1

10. CO2 transport via diffusion (extracellular to periplasm)
   CO2 [extracellular space] ⇌ CO2 [periplasm]
   Genes: WP_025278217.1

11. Cobalt (Co+2) transport via diffusion (extracellular to periplasm)
   Co2+ [extracellular space] ⇌ Co2+ [periplasm]
   Genes: WP_025278217.1

12. Copper (Cu+2) transport via diffusion (extracellular to periplasm)
   Cu2+ [extracellular space] ⇌ Cu2+ [periplasm]
   Genes: WP_025278217.1

13. D-Alanine transport via diffusion (extracellular to periplasm)
   D-Alanine [extracellular space] ⇌ D-Alanine [periplasm]

14. D-arabinose transport via diffusion (extracellular to periplasm)
   D Arabinose [extracellular space] ⇌ D Arabinose [periplasm]

15. Decanoate transport via diffusion (extracellular to periplasm)
   Decanoate (n-C10:0) [extracellular space] ⇌ Decanoate (n-C10:0) [periplasm]

16. Deoxyguanosine transport via diffusion (extracellular to periplasm)
   Deoxyguanosine [extracellular space] ⇌ Deoxyguanosine [periplasm]

17. Deoxyinosine transport via diffusion (extracellular to periplasm)
   Deoxyinosine [extracellular space] ⇌ Deoxyinosine [periplasm]

18. Ethanol transport via diffusion (extracellular to periplasm)
   Ethanol [extracellular space] ⇌ Ethanol [periplasm]
   Genes: WP_025278217.1

19. Iron (II) transport via diffusion (extracellular to periplasm)
   Fe2+ [extracellular space] ⇌ Fe2+ [periplasm]
   Genes: WP_025278217.1

20. Iron (III) transport via diffusion (extracellular to periplasm)
   Fe3+ [extracellular space] ⇌ Fe3+ [periplasm]
   Genes: WP_025278217.1

21. L-fucose transport via diffusion (extracellular to periplasm)
   L-Fucose [extracellular space] ⇌ L-Fucose [periplasm]

22. Glycero-3-phosphoethanolamine transport via diffusion (extracellular to periplasm)
   Sn-Glycero-3-phosphoethanolamine [extracellular space] ⇌ Sn-Glycero-3-phosphoethanolamine [periplasm]

23. Beta D-galactose transport via diffusion (extracellular to periplasm)
   Beta D-Galactose [extracellular space] ⇌ Beta D-Galactose [periplasm]

24. D-glucuronat transport via diffusion (extracellular to periplasm)
   D-Glucuronate [extracellular space] ⇌ D-Glucuronate [periplasm]
   Genes: WP_025278217.1

25. L-glutamine transport via diffusion (extracellular to periplasm)
   L-Glutamine [extracellular space] ⇌ L-Glutamine [periplasm]

26. Glycerol transport via diffusion (extracellular to periplasm)
   Glycerol [extracellular space] ⇌ Glycerol [periplasm]
   Genes: WP_025278217.1

27. Guanosine transport via diffusion (extracellular to periplasm)
   Guanosine [extracellular space] ⇌ Guanosine [periplasm]

28. H2O transport via diffusion (extracellular to periplasm)
   H2O [extracellular space] ⇌ H2O [periplasm]
   Genes: WP_025278217.1 or porE [WP_025278333_1] (can also be spontaneous)

29. Hydrogen transport via diffusion (extracellular to periplasm)
   H2 [extracellular space] ⇌ H2 [periplasm]
   Genes: WP_025278217.1

30. Proton transport via diffusion (extracellular to periplasm)
   H+ [extracellular space] ⇌ H+ [periplasm]
   Genes: WP_025278217.1

31. L-idonate transport via diffusion (extracellular to periplasm)
   L-Idonate [extracellular space] ⇌ L-Idonate [periplasm]

32. Potassium transport via diffusion (extracellular to periplasm)
   Potassium [extracellular space] ⇌ Potassium [periplasm]
   Genes: WP_025278217.1

33. L-leucine transport via diffusion (extracellular to periplasm)
   L-Leucine [extracellular space] ⇌ L-Leucine [periplasm]
   Genes: WP_025278217.1

34. Methanol transport via diffusion (extracellular to periplasm)
   Methanol [extracellular space] ⇌ Methanol [periplasm]
   Genes: WP_025278217.1

35. Magnesium (Mg+2) transport via diffusion (extracellular to periplasm)
   Magnesium [extracellular space] ⇌ Magnesium [periplasm]
   Genes: WP_025278217.1

36. Manganese (Mn+2) transport via diffusion (extracellular to periplasm)
   Mn2+ [extracellular space] ⇌ Mn2+ [periplasm]
   Genes: WP_025278217.1

37. Sodium transport via diffusion (extracellular to periplasm)
   Sodium [extracellular space] ⇌ Sodium [periplasm]
   Genes: WP_025278217.1

38. Ammonia transport via diffusion (extracellular to periplasm)
   Ammonium [extracellular space] ⇌ Ammonium [periplasm]
   Genes: WP_025278217.1 (can also be spontaneous)

39. Nickel transport via diffusion (extracellular to periplasm)
   Nickel [extracellular space] ⇌ Nickel [periplasm]
   Genes: WP_025278217.1

40. Nitrite transport via diffusion (extracellular to periplasm)
   Nitrite [extracellular space] ⇌ Nitrite [periplasm]
   Genes: WP_025278217.1

41. Nitrate transport via diffusion (extracellular to periplasm)
   Nitrate [extracellular space] ⇌ Nitrate [periplasm]
   Genes: WP_025278217.1

42. Octanoate transport via diffusion (extracellular to periplasm)
   Octanoate (n-C8:0) [extracellular space] ⇌ Octanoate (n-C8:0) [periplasm]

43. Phosphate transport via diffusion (extracellular to periplasm)
   Phosphate [extracellular space] ⇌ Phosphate [periplasm]
   Genes: WP_025278217.1

44. Propionate transport via diffusion
   Propionate (n-C3:0) [extracellular space] ⇌ Propionate (n-C3:0) [periplasm]
   Genes: WP_025278217.1

45. L-Prolinylglycine transport via diffusion (extracellular to periplasm)
   L-Prolinylglycine [extracellular space] ⇌ L-Prolinylglycine [periplasm]

46. Pyruvate transport via diffusion (extracellular to periplasm)
   Pyruvate [extracellular space] ⇌ Pyruvate [periplasm]
   Genes: WP_025278217.1

47. Sulfate transport via diffusion (extracellular to periplasm)
   Sulfate [extracellular space] ⇌ Sulfate [periplasm]
   Genes: WP_025278217.1

48. D-tartrate transport via diffusion (extracellular to periplasm)
   D-tartrate [extracellular space] ⇌ D-tartrate [periplasm]

49. L-valine transport via diffusion (extracellular to periplasm)
   L-Valine [extracellular space] ⇌ L-Valine [periplasm]
   Genes: WP_025278217.1

50. Zinc (Zn+2) transport via diffusion (extracellular to periplasm)
   Zinc [extracellular space] ⇌ Zinc [periplasm]
   Genes: WP_025278217.1

Genes: WP_025278217.1, porE